One subsystem of 553174.6 (emmamglass/ProbioticsAndWomensHealth), a genome-scale metabolic model of Prevotella melaninogenica ATCC 25845: 56 reactions and 53 genes.
The model file names no subsystems; reactions are grouped by the subsystem or pathway that their identifiers have in BiGG, VMH, KEGG or MetaCyc, so a group may be only a fragment of its pathway.
The model names genes by KEGG entries, such as pmz:HMPREF0659_A5880. These are probably homologs, not this organism's own genes.

1. CARBPSYN-RXN, EC 6.3.5.5
   H2O + H2CO3 + 2 ATP + L-Glutamine → Carbamoylphosphate + 2 ADP + Phosphate + L-Glutamate + 2 H+  (cytosol)
   Genes: pmz:HMPREF0659_A5880 or pmz:HMPREF0659_A5893 or haxi:HAALTHF_04080n or pmz:HMPREF0659_A5879

2. ASPCARBTRANS-RXN, EC 2.1.3.2
   L-Aspartate + Carbamoylphosphate → Phosphate + H+ + N-Carbamoyl-L-aspartate  (cytosol)
   Genes: pmz:HMPREF0659_A6846 or pmz:HMPREF0659_A6849

3. Dihydroorotase, EC 3.5.2.3
   N-Carbamoyl-L-aspartate + H+ ⇌ H2O + S-Dihydroorotate  (cytosol)
   Genes: pmz:HMPREF0659_A5999

4. Dihydroorotate Dehydrogenase (Ambiguous), EC 1.3.3.1, 1.3.98.1
   S-Dihydroorotate + O2 → H2O2 + Orotate  (cytosol)
   Genes: ldb:Ldb1530

5. OPRT, EC 2.4.2.10
   Orotidylic acid + PPi + H+ ⇌ Orotate + PRPP  (cytosol)
   Genes: pmz:HMPREF0659_A6284

6. UMP diphosphorylase, EC 2.4.2.9
   Uracil + PRPP → PPi + H+ + UMP  (cytosol)
   Genes: pmz:HMPREF0659_A6372

7. Ump Kinase, EC 2.7.4.14, 2.7.4.22, 2.7.4.4
   ATP + H+ + UMP ⇌ ADP + UDP  (cytosol)
   Genes: pmz:HMPREF0659_A5437 or pmz:HMPREF0659_A7170 or eel:EUBELI_01147

8. Rxnqt-4150, EC 3.1.3.5
   H2O + UMP → Phosphate + Uridine  (cytosol)
   Genes: pmz:HMPREF0659_A6072 or sala:ESZ53_08050 or pmz:HMPREF0659_A6915 or dun:FDZ78_08885 or mfn:Ga0123462_0850 or ble:BleG1_3371 or pmz:HMPREF0659_A5395

9. Cytidine Deaminase, EC 3.5.4.5
   Cytidine + H2O + H+ ⇌ Uridine + NH3  (cytosol)
   Genes: dau:Daud_2046 or pmz:HMPREF0659_A6360

10. ITP:uridine 5'-phosphotransferase, EC 2.7.1.48
   ITP + Uridine ⇌ H+ + IDP + UMP  (cytosol)
   Genes: pmz:HMPREF0659_A6356 or pmz:HMPREF0659_A7128

11. ITP:cytidine 5'-phosphotransferase, EC 2.7.1.48
   ITP + Cytidine ⇌ CMP + H+ + IDP  (cytosol)
   Genes: pmz:HMPREF0659_A6356 or pmz:HMPREF0659_A7128

12. dUTP:uridine 5'-phosphotransferase, EC 2.7.1.48
   Uridine + dUTP ⇌ H+ + UMP + dUDP  (cytosol)
   Genes: pmz:HMPREF0659_A6356 or pmz:HMPREF0659_A7128

13. dGTP:uridine 5'-phosphotransferase, EC 2.7.1.48
   dGTP + Uridine ⇌ H+ + UMP + dGDP  (cytosol)
   Genes: pmz:HMPREF0659_A6356 or pmz:HMPREF0659_A7128

14. GTP:uridine 5'-phosphotransferase, EC 2.7.1.48
   GTP + Uridine ⇌ GDP + H+ + UMP  (cytosol)
   Genes: pmz:HMPREF0659_A6356 or pmz:HMPREF0659_A7128

15. UTP:uridine 5'-phosphotransferase, EC 2.7.1.48
   UTP + Uridine ⇌ UDP + H+ + UMP  (cytosol)
   Genes: pmz:HMPREF0659_A6356 or pmz:HMPREF0659_A7128

16. dCTP:uridine 5'-phosphotransferase, EC 2.7.1.48
   Uridine + dCTP ⇌ H+ + UMP + dCDP  (cytosol)
   Genes: pmz:HMPREF0659_A6356 or pmz:HMPREF0659_A7128

17. dTTP:uridine 5'-phosphotransferase, EC 2.7.1.48
   Uridine + TTP ⇌ H+ + UMP + dTDP  (cytosol)
   Genes: pmz:HMPREF0659_A6356 or pmz:HMPREF0659_A7128

18. ATP:uridine 5'-phosphotransferase, EC 2.7.1.48
   ATP + Uridine ⇌ ADP + H+ + UMP  (cytosol)
   Genes: pmz:HMPREF0659_A6356 or pmz:HMPREF0659_A7128

19. dATP:uridine 5'-phosphotransferase, EC 2.7.1.48
   dATP + Uridine ⇌ H+ + UMP + dADP  (cytosol)
   Genes: pmz:HMPREF0659_A6356 or pmz:HMPREF0659_A7128

20. dATP:cytidine 5'-phosphotransferase, EC 2.7.1.48
   dATP + Cytidine ⇌ CMP + H+ + dADP  (cytosol)
   Genes: pmz:HMPREF0659_A6356 or pmz:HMPREF0659_A7128

21. dTTP:cytidine 5'-phosphotransferase, EC 2.7.1.48
   TTP + Cytidine ⇌ dTDP + CMP + H+  (cytosol)
   Genes: pmz:HMPREF0659_A6356 or pmz:HMPREF0659_A7128

22. 2'-Deoxycytidine diphosphate:oxidized-thioredoxin 2'-oxidoreductase, EC 1.17.4.1
   CDP + trdrd ⇌ dCDP + H2O + trdox  (cytosol)
   Genes: pmz:HMPREF0659_A5009 or pmz:HMPREF0659_A5008 or erm:EYR00_05710 or pmz:HMPREF0659_A7405

23. dCTP:cytidine 5'-phosphotransferase, EC 2.7.1.48
   dCTP + Cytidine ⇌ CMP + H+ + dCDP  (cytosol)
   Genes: pmz:HMPREF0659_A6356 or pmz:HMPREF0659_A7128

24. Cytidylate Kinase, EC 2.7.4.14, 2.7.4.25
   ATP + H+ + dCMP ⇌ ADP + dCDP  (cytosol)
   Genes: pmz:HMPREF0659_A7170 or eel:EUBELI_01147

25. Thioredoxin Reductase (Nadph), EC 1.6.4.5, 1.8.1.9
   NADPH + H+ + trdox ⇌ NADP + trdrd  (cytosol)
   Genes: tfa:BW733_11380 or mdx:BTO20_18380 or aeq:AEQU_1144 or mhad:B586_16720 or tnr:Thena_0898 or pmz:HMPREF0659_A6627

26. 2'-Deoxyuridine 5'-diphosphate:oxidized-thioredoxin, EC 1.17.4.1
   UDP + trdrd ⇌ dUDP + H2O + trdox  (cytosol)
   Genes: pmz:HMPREF0659_A5009 or pmz:HMPREF0659_A5008 or erm:EYR00_05710 or pmz:HMPREF0659_A7405

27. dUTP:cytidine 5'-phosphotransferase, EC 2.7.1.48
   dUTP + Cytidine ⇌ CMP + H+ + dUDP  (cytosol)
   Genes: pmz:HMPREF0659_A6356 or pmz:HMPREF0659_A7128

28. dGTP:cytidine 5'-phosphotransferase, EC 2.7.1.48
   dGTP + Cytidine ⇌ CMP + H+ + dGDP  (cytosol)
   Genes: pmz:HMPREF0659_A6356 or pmz:HMPREF0659_A7128

29. Uridine:Phosphate Alpha-D-Ribosyltransferase, EC 2.4.2.2, 2.4.2.3
   Phosphate + Uridine ⇌ Uracil + Ribose 1-phosphate  (cytosol)
   Genes: pmz:HMPREF0659_A6645

30. deoxyuridine:orthophosphate 2-deoxy-D-ribosyltransferase, EC 2.4.2.1, 2.4.2.23, 2.4.2.3
   Phosphate + Deoxyuridine ⇌ Uracil + deoxyribose-1-phosphate  (cytosol)
   Genes: pmz:HMPREF0659_A5845 or pmz:HMPREF0659_A6645

31. (S)-Dihydroorotate:Nad+ Oxidoreductase, EC 1.3.1.14, 1.3.3.2
   NAD + S-Dihydroorotate ⇌ NADH + H+ + Orotate  (cytosol)
   Genes: tsu:Tresu_2513 or pmz:HMPREF0659_A5971

32. Dutp Pyrophosphatase, EC 3.6.1.19, 3.6.1.23
   dUTP + H2O → dUMP + PPi + 2 H+  (cytosol)
   Genes: bth:BT_4350 or pmz:HMPREF0659_A5030 or pmz:HMPREF0659_A6246

33. ATP:deoxyuridine 5'-phosphotransferase, EC 2.7.1.21
   ATP + Deoxyuridine ⇌ ADP + H+ + dUMP  (cytosol)
   Genes: pmz:HMPREF0659_A5428

34. Dcmp Aminohydrolase, EC 3.5.4.12
   dCMP + H2O + H+ ⇌ NH3 + dUMP  (cytosol)
   Genes: pmz:HMPREF0659_A5646

35. 5'-Nucleotidase (Dump), EC 3.1.3.5
   H2O + dUMP → Phosphate + Deoxyuridine  (cytosol)
   Genes: pmz:HMPREF0659_A6072 or sala:ESZ53_08050 or pmz:HMPREF0659_A6915 or dun:FDZ78_08885 or mfn:Ga0123462_0850 or ble:BleG1_3371 or pmz:HMPREF0659_A5395

36. Deoxycytidine aminohydrolase, EC 3.5.4.14, 3.5.4.5
   Deoxycytidine + H2O + H+ ⇌ Deoxyuridine + NH3  (cytosol)
   Genes: dau:Daud_2046 or pmz:HMPREF0659_A6360

37. 5,10-Methylenetetrahydrofolate:dUMP C-methyltransferase, EC 2.1.1.45
   5-10-Methylenetetrahydrofolate + dUMP → Dihydrofolate + dTMP  (cytosol)
   Genes: pmz:HMPREF0659_A6806

38. ATP:thymidine 5'-phosphotransferase, EC 2.7.1.21
   Thymidine + ATP ⇌ dTMP + ADP + H+  (cytosol)
   Genes: pmz:HMPREF0659_A5428

39. 5'-nucleotidase (dTMP), EC 3.1.3.35, 3.1.3.5
   H2O + dTMP → Phosphate + Thymidine  (cytosol)
   Genes: pmz:HMPREF0659_A6072 or sala:ESZ53_08050 or pmz:HMPREF0659_A6915 or dun:FDZ78_08885 or mfn:Ga0123462_0850 or ble:BleG1_3371 or pmz:HMPREF0659_A5395

40. Cytidine-5'-Monophosphate Phosphohydrolase, EC 3.1.3.5, 3.1.3.91
   H2O + CMP → Phosphate + Cytidine  (cytosol)
   Genes: pmz:HMPREF0659_A6072 or sala:ESZ53_08050 or pmz:HMPREF0659_A6915 or dun:FDZ78_08885 or mfn:Ga0123462_0850 or ble:BleG1_3371 or pmz:HMPREF0659_A5395

41. UTP:cytidine 5'-phosphotransferase, EC 2.7.1.48
   UTP + Cytidine ⇌ UDP + CMP + H+  (cytosol)
   Genes: pmz:HMPREF0659_A6356 or pmz:HMPREF0659_A7128

42. ATP:cytidine 5'-phosphotransferase, EC 2.7.1.-, 2.7.1.213, 2.7.1.48
   ATP + Cytidine ⇌ ADP + CMP + H+  (cytosol)
   Genes: pmz:HMPREF0659_A6356 or pmz:HMPREF0659_A7128

43. GTP:cytidine 5'-phosphotransferase, EC 2.7.1.-, 2.7.1.48
   GTP + Cytidine ⇌ GDP + CMP + H+  (cytosol)
   Genes: pmz:HMPREF0659_A6356 or pmz:HMPREF0659_A7128

44. 2',3'-Cyclic UMP 3'-nucleotidohydrolase, EC 3.1.4.16
   2',3'-Cyclic UMP + H2O ⇌ 3'-UMP + H+  (cytosol)
   Genes: pmz:HMPREF0659_A5589

45. 3'-nucleotidase (3'-UMP), EC 3.1.3.6
   H2O + 3'-UMP → Phosphate + Uridine  (cytosol)
   Genes: pmz:HMPREF0659_A5589

46. 2',3'-Cyclic CMP 3'-nucleotidohydrolase, EC 3.1.4.16
   2',3'-Cyclic CMP + H2O ⇌ 3'-CMP + H+  (cytosol)
   Genes: pmz:HMPREF0659_A5589

47. 3'-nucleotidase (3'-cMP), EC 3.1.3.6
   H2O + 3'-CMP → Phosphate + Cytidine  (cytosol)
   Genes: pmz:HMPREF0659_A5589

48. Cytidylate Kinase, EC 2.7.4.14, 2.7.4.25
   ATP + CMP + H+ ⇌ ADP + CDP  (cytosol)
   Genes: pmz:HMPREF0659_A7170 or eel:EUBELI_01147

49. 3-Hydroxypropionate:Nadp+ Oxidoreductase, EC 1.1.1.-, 1.1.1.298
   Hydracrylic acid + NADP ⇌ 3-Oxopropanoate + NADPH + H+  (cytosol)
   Genes: pmz:HMPREF0659_A5792

50. CTP synthase, EC 6.3.4.2
   H2O + ATP + L-Glutamine + UTP → ADP + Phosphate + L-Glutamate + CTP + 2 H+  (cytosol)
   Genes: hhm:BN341_18130 or pmz:HMPREF0659_A6996 or bhi:L283_02885

51. Utp:Ammonia Ligase (Adp-Forming), EC 6.3.4.2
   ATP + NH3 + UTP → ADP + Phosphate + CTP + 2 H+  (cytosol)
   Genes: hhm:BN341_18130 or pmz:HMPREF0659_A6996 or bhi:L283_02885

52. 5-Methylcytosine aminohydrolase, EC 3.5.4.1
   5-Methylcytosine + H2O + H+ ⇌ Thymine + NH3  (cytosol)
   Genes: loki:Lokiarch_40350

53. Cytosine aminohydrolase, EC 3.5.4.1
   Cytosine + H2O + H+ → NH3 + Uracil  (cytosol)
   Genes: loki:Lokiarch_40350

54. ODCase, EC 4.1.1.23
   H+ + Orotidylic acid → CO2 + UMP  (cytosol)
   Genes: pmz:HMPREF0659_A6727

55. 5'-Nucleotidase (Dcmp), EC 3.1.3.-, 3.1.3.5
   H2O + dCMP → Phosphate + Deoxycytidine  (cytosol)
   Genes: pmz:HMPREF0659_A6072 or sala:ESZ53_08050 or pmz:HMPREF0659_A6915 or dun:FDZ78_08885 or mfn:Ga0123462_0850 or ble:BleG1_3371 or pmz:HMPREF0659_A5395

56. ATP:deoxycitidine 5'-phosphotransferase, EC 2.7.1.145, 2.7.1.74
   ATP + Deoxycytidine ⇌ ADP + H+ + dCMP  (cytosol)
   Genes: pmz:HMPREF0659_A6629 or pmz:HMPREF0659_A6628

Genes: pmz:HMPREF0659_A5880, pmz:HMPREF0659_A5893, haxi:HAALTHF_04080n, pmz:HMPREF0659_A5879, bth:BT_4350, pmz:HMPREF0659_A5030, pmz:HMPREF0659_A6246, pmz:HMPREF0659_A6284, dau:Daud_2046, pmz:HMPREF0659_A6360, pmz:HMPREF0659_A5428, tfa:BW733_11380, mdx:BTO20_18380, aeq:AEQU_1144, mhad:B586_16720, tnr:Thena_0898, pmz:HMPREF0659_A6627, pmz:HMPREF0659_A5646, pmz:HMPREF0659_A5437, pmz:HMPREF0659_A7170, eel:EUBELI_01147, pmz:HMPREF0659_A5009, pmz:HMPREF0659_A5008, erm:EYR00_05710, pmz:HMPREF0659_A7405, pmz:HMPREF0659_A6072, sala:ESZ53_08050, pmz:HMPREF0659_A6915, dun:FDZ78_08885, mfn:Ga0123462_0850, ble:BleG1_3371, pmz:HMPREF0659_A5395, ldb:Ldb1530, pmz:HMPREF0659_A6629, pmz:HMPREF0659_A6628, pmz:HMPREF0659_A5999, pmz:HMPREF0659_A6356, pmz:HMPREF0659_A7128, pmz:HMPREF0659_A5589, tsu:Tresu_2513, pmz:HMPREF0659_A5971, pmz:HMPREF0659_A6806, pmz:HMPREF0659_A6372, pmz:HMPREF0659_A5792, pmz:HMPREF0659_A5845, pmz:HMPREF0659_A6645, hhm:BN341_18130, pmz:HMPREF0659_A6996, bhi:L283_02885, loki:Lokiarch_40350, pmz:HMPREF0659_A6846, pmz:HMPREF0659_A6849, pmz:HMPREF0659_A6727

Subsystem: Pyrimidine metabolism